One subsystem of 1973156.3 (emmamglass/bacterialvaginosis_interactions), a genome-scale metabolic model of Gardnerella sp. KA00735: 12 reactions and 11 genes.
The model file names no subsystems; reactions are grouped by the subsystem or pathway that their identifiers have in BiGG, VMH, KEGG or MetaCyc, so a group may be only a fragment of its pathway.
Identifiers like gvh:HMPREF9231_0776 are KEGG genes, often of other species, which seem to stand in for this genome's matching genes.

- phosphoserine + H2O -> Phosphate + L-Serine in the cytosol. L-O-Phosphoserine phosphohydrolase (EC 3.1.3.3), encoded by gvh:HMPREF9231_0776.
- L-Serine -> NH3 + Pyruvate in the cytosol. L-Serine Ammonia-Lyase (EC 4.2.1.13, 4.3.1.17, 4.3.1.19), encoded by gva:HMPREF0424_0569.
- L-Serine + Tetrahydrofolate <-> H2O + Glycine + 5-10-Methylenetetrahydrofolate in the cytosol. 5,10-Methylenetetrahydrofolate:glycine hydroxymethyltransferase (EC 2.1.2.1), encoded by emt:CPZ25_004365.
- L-Threonine <-> Glycine + Acetaldehyde in the cytosol. L-Threonine Acetaldehyde-Lyase (Glycine-Forming) (EC 4.1.2.5), no gene assigned.
- L-Serine + Indoleglycerol phosphate <-> H2O + L-Tryptophan + Glyceraldehyde3-phosphate in the cytosol. L-Serine Hydro-Lyase [Adding 1-C-(Indol-3-Yl)Glycerol 3-Phosphate; L-Tryptophan And Glyceraldehyde-3-Phosphate-Forming] (EC 4.2.1.20), no gene assigned.
- L-Homoserine + NAD <-> NADH + H+ + L-Aspartate4-semialdehyde in the cytosol. Homoserine Dehydrogenase (EC 1.1.1.3), encoded by gva:HMPREF0424_1231.
- 4-Phospho-L-aspartate + NADPH + H+ <-> L-Aspartate4-semialdehyde + NADP + Phosphate in the cytosol. Aspartate-Semialdehyde Dehydrogenase (EC 1.2.1.11), encoded by gva:HMPREF0424_0130 or kci:CKCE_0405.
- NADP + L-Homoserine <-> NADPH + H+ + L-Aspartate4-semialdehyde in the cytosol. Homoserine Dehydrogenase (EC 1.1.1.3), encoded by gva:HMPREF0424_1231.
- L-Glutamate + L-Aspartate4-semialdehyde <-> L-2,4-Diaminobutyrate + 2-Oxoglutarate in the cytosol. L-2,4-diaminobutyrate:2-oxoglutarate 4-aminotransferase (EC 2.6.1.-, 2.6.1.76), encoded by mmob:F6R98_00885.
- ATP + L-Aspartate <-> ADP + 4-Phospho-L-aspartate in the cytosol. Aspartate Kinase (EC 2.7.2.4), encoded by gvg:HMPREF0421_20042 or blo:BL0493.
- ATP + L-Homoserine -> ADP + H+ + O-Phospho-L-homoserine in the cytosol. ATP:L-homoserine O-phosphotransferase (EC 2.7.1.39), encoded by gvg:HMPREF0421_20316.
- O-Phospho-L-homoserine + H2O -> L-Threonine + Phosphate in the cytosol. O-Phospho-L-homoserine phospho-lyase (adding water) (EC 4.2.3.1, 4.2.99.2), encoded by gva:HMPREF0424_1019.

Subsystem: Glycine, serine and threonine metabolism